P3_D2 (Mvgnu/glyclact): Transport, Inner Membrane (part 1 of 2)
Organism: an organism or community that the file does not name
235 reactions and 131 genes.
The model file names no subsystems; reactions are grouped by the subsystem or pathway that their identifiers have in BiGG, VMH, KEGG or MetaCyc, so a group may be only a fragment of its pathway.

- 1,2-Diacyl-sn-glycerol (ditetradecanoyl, n-C14:0) [periplasm] => 1,2-Diacyl-sn-glycerol (ditetradecanoyl, n-C14:0) [cytosol]. 1,2 diacylglycerol transport via flipping (periplasm to cytoplasm, n-C14:0), no gene assigned.
- 1,2-Diacyl-sn-glycerol (ditetradec-7-enoyl, n-C14:1) [periplasm] => 1,2-Diacyl-sn-glycerol (ditetradec-7-enoyl, n-C14:1) [cytosol]. 1,2 diacylglycerol transport via flipping (periplasm to cytoplasm, n-C14:1), no gene assigned.
- 1,2-Diacyl-sn-glycerol (dihexadecanoyl, n-C16:0) [periplasm] => 1,2-Diacyl-sn-glycerol (dihexadecanoyl, n-C16:0) [cytosol]. 1,2 diacylglycerol transport via flipping (periplasm to cytoplasm, n-C16:0), no gene assigned.
- 1,2-Diacyl-sn-glycerol (dihexadec-9-enoyl, n-C16:1) [periplasm] => 1,2-Diacyl-sn-glycerol (dihexadec-9-enoyl, n-C16:1) [cytosol]. 1,2 diacylglycerol transport via flipping (periplasm to cytoplasm, n-C16:1), no gene assigned.
- 1,2-Diacyl-sn-glycerol (dioctadecanoyl, n-C18:0) [periplasm] => 1,2-Diacyl-sn-glycerol (dioctadecanoyl, n-C18:0) [cytosol]. 1,2 diacylglycerol transport via flipping (periplasm to cytoplasm, n-C18:0), no gene assigned.
- 1,2-Diacyl-sn-glycerol (dioctadec-11-enoyl, n-C18:1) [periplasm] => 1,2-Diacyl-sn-glycerol (dioctadec-11-enoyl, n-C18:1) [cytosol]. 1,2 diacylglycerol transport via flipping (periplasm to cytoplasm, n-C18:1), no gene assigned.
- (R)-Propane-1,2-diol [periplasm] <=> (R)-Propane-1,2-diol [cytosol]. (R)-Propane-1,2-diol facilitated transport (periplasm), encoded by HCFLCFEL_00555.
- (S)-Propane-1,2-diol [periplasm] <=> (S)-Propane-1,2-diol [cytosol]. (S)-Propane-1,2-diol facilitated transport (periplasm), encoded by HCFLCFEL_00555.
- 2,5-diketo-D-gluconate [periplasm] + H+ [periplasm] => 2,5-diketo-D-gluconate [cytosol] + H+ [cytosol]. 2 5 diketo D gluconate transport via proton symport  reversible  periplasm, no gene assigned.
- 2-Acyl-sn-glycero-3-phosphoethanolamine (n-C12:0) [periplasm] => 2-Acyl-sn-glycero-3-phosphoethanolamine (n-C12:0) [cytosol]. 2-Acyl-sn-glycero-3-phosphoethanolamine (n-C12:0) transporter via facilitated diffusion (periplasm), no gene assigned.
- 2-Acyl-sn-glycero-3-phosphoethanolamine (n-C14:1) [periplasm] => 2-Acyl-sn-glycero-3-phosphoethanolamine (n-C14:1) [cytosol]. 2-Acyl-sn-glycero-3-phosphoethanolamine (n-C14:1) transporter via facilitated diffusion (periplasm), no gene assigned.
- 2-Acyl-sn-glycero-3-phosphoethanolamine (n-C16:1) [periplasm] => 2-Acyl-sn-glycero-3-phosphoethanolamine (n-C16:1) [cytosol]. 2-Acyl-sn-glycero-3-phosphoethanolamine (n-C16:1) transporter via facilitated diffusion (periplasm), no gene assigned.
- 2-Acyl-sn-glycero-3-phosphoglycerol (n-C12:0) [periplasm] => 2-Acyl-sn-glycero-3-phosphoglycerol (n-C12:0) [cytosol]. 2-Acyl-sn-glycero-3-phosphoglycerol (n-C12:0) transporter via facilitated diffusion (periplasm), no gene assigned.
- 2-Acyl-sn-glycero-3-phosphoglycerol (n-C14:0) [periplasm] => 2-Acyl-sn-glycero-3-phosphoglycerol (n-C14:0) [cytosol]. 2-Acyl-sn-glycero-3-phosphoglycerol (n-C14:0) transporter via facilitated diffusion (periplasm), no gene assigned.
- 2-Acyl-sn-glycero-3-phosphoglycerol (n-C14:1) [periplasm] => 2-Acyl-sn-glycero-3-phosphoglycerol (n-C14:1) [cytosol]. 2-Acyl-sn-glycero-3-phosphoglycerol (n-C14:1) transporter via facilitated diffusion (periplasm), no gene assigned.
- 2-Acyl-sn-glycero-3-phosphoglycerol (n-C16:0) [periplasm] => 2-Acyl-sn-glycero-3-phosphoglycerol (n-C16:0) [cytosol]. 2-Acyl-sn-glycero-3-phosphoglycerol (n-C16:0) transporter via facilitated diffusion (periplasm), no gene assigned.
- 2-Acyl-sn-glycero-3-phosphoglycerol (n-C16:1) [periplasm] => 2-Acyl-sn-glycero-3-phosphoglycerol (n-C16:1) [cytosol]. 2-Acyl-sn-glycero-3-phosphoglycerol (n-C16:1) transporter via facilitated diffusion (periplasm), no gene assigned.
- 2-Acyl-sn-glycero-3-phosphoglycerol (n-C18:0) [periplasm] => 2-Acyl-sn-glycero-3-phosphoglycerol (n-C18:0) [cytosol]. 2-Acyl-sn-glycero-3-phosphoglycerol (n-C18:0) transporter via facilitated diffusion (periplasm), no gene assigned.
- 2-Acyl-sn-glycero-3-phosphoglycerol (n-C18:1) [periplasm] => 2-Acyl-sn-glycero-3-phosphoglycerol (n-C18:1) [cytosol]. 2-Acyl-sn-glycero-3-phosphoglycerol (n-C18:1) transporter via facilitated diffusion (periplasm), no gene assigned.
- 2-Dehydro-D-gluconate [periplasm] + H+ [periplasm] => 2-Dehydro-D-gluconate [cytosol] + H+ [cytosol]. 2 ketogluconate transporter, no gene assigned.
- 3-Methylbutanoic acid [periplasm] + H+ [periplasm] => 3-Methylbutanoic acid [cytosol] + H+ [cytosol]. H+/Isovalerate symport (periplasm), encoded by HCFLCFEL_03055.
- 3-Methylbutanoic acid [periplasm] + Sodium [periplasm] => 3-Methylbutanoic acid [cytosol] + Sodium [cytosol]. Na+/Isovalerate symport (periplasm), encoded by HCFLCFEL_03055.
- 3,4-Dihydroxybenzoate [periplasm] + H+ [periplasm] => 3,4-Dihydroxybenzoate [cytosol] + H+ [cytosol]. 3,4DHBZ1t LPAREN pp RPAREN, encoded by HCFLCFEL_01641.
- 4 Oxopentanoate [periplasm] + Sodium [periplasm] => 4 Oxopentanoate [cytosol] + Sodium [cytosol]. 4 Oxopentanoate transport via Na symport, no gene assigned.
- 4-Aminobutanoate [periplasm] + H+ [periplasm] => 4-Aminobutanoate [cytosol] + H+ [cytosol]. 4-aminobutyrate transport in via proton symport (periplasm), encoded by HCFLCFEL_03108 or HCFLCFEL_03489.
- N-Acetyl-D-glucosamine [periplasm] + Phosphoenolpyruvate [cytosol] => N-Acetyl-D-glucosamine 6-phosphate [cytosol] + Pyruvate [cytosol]. N-Acetyl-D-glucosamine transport via PEP:Pyr PTS  (periplasm), encoded by HCFLCFEL_03399.
- N-Acetyl-D-mannosamine [periplasm] + Phosphoenolpyruvate [cytosol] => N-Acetyl-D-mannosamine 6-phosphate [cytosol] + Pyruvate [cytosol]. N-acetyl-D-mannosamine transport via PTS  (periplasm), encoded by HCFLCFEL_03399.
- Cis-Aconitate [periplasm] + Sodium [periplasm] => Cis-Aconitate [cytosol] + Sodium [cytosol]. Citrate transport via sodium symport  periplasm, encoded by HCFLCFEL_03605 and HCFLCFEL_03607.
- Cis-Aconitate [periplasm] => Cis-Aconitate [cytosol]. Cisaconitate transport periplasm, encoded by HCFLCFEL_03605 and HCFLCFEL_03607.
- Acetate [periplasm] + H+ [periplasm] => Acetate [cytosol] + H+ [cytosol]. Acetate reversible transport via proton symport (periplasm), encoded by HCFLCFEL_02718 or HCFLCFEL_03055.
- Acetate [periplasm] + Sodium [periplasm] => Acetate [cytosol] + Sodium [cytosol]. Na+/Acetate symport (periplasm), encoded by HCFLCFEL_03055.
- 2-Aminoethylphosphonate [periplasm] + ATP [cytosol] + H2O [cytosol] => 2-Aminoethylphosphonate [cytosol] + ADP [cytosol] + H+ [cytosol] + Phosphate [cytosol]. AEP transport via ABC system periplasm, encoded by HCFLCFEL_01725 or HCFLCFEL_03872.
- Aminoimidazole-riboside [periplasm] <=> Aminoimidazole-riboside [cytosol]. Aminoimidazole riboside facilitated transport periplasm, no gene assigned.
- D-Alanyl-D-alanine [periplasm] + ATP [cytosol] + H2O [cytosol] => ADP [cytosol] + D-Alanyl-D-alanine [cytosol] + H+ [cytosol] + Phosphate [cytosol]. D-alanyl-D-alanine (DalaDala) transport via ABC system (periplasm), encoded by (HCFLCFEL_00524 and HCFLCFEL_00533 and HCFLCFEL_00534 and HCFLCFEL_00535) or (HCFLCFEL_00524 and HCFLCFEL_00533 and HCFLCFEL_00535 and HCFLCFEL_02748) or (HCFLCFEL_00535 and HCFLCFEL_01541 and HCFLCFEL_03015 and HCFLCFEL_03807) or (HCFLCFEL_00246 and HCFLCFEL_00535 and HCFLCFEL_01541 and HCFLCFEL_03015 and HCFLCFEL_03016) or (HCFLCFEL_00246 and HCFLCFEL_00535 and HCFLCFEL_01541 and HCFLCFEL_03016 and HCFLCFEL_03801) or (HCFLCFEL_00524 and HCFLCFEL_00533 and HCFLCFEL_00534 and HCFLCFEL_00535 and HCFLCFEL_02748) or (HCFLCFEL_00535 and HCFLCFEL_01541 and HCFLCFEL_03015 and HCFLCFEL_03016 and HCFLCFEL_03807).
- D-Allose [periplasm] + ATP [cytosol] + H2O [cytosol] => ADP [cytosol] + D-Allose [cytosol] + H+ [cytosol] + Phosphate [cytosol]. D-allose transport via ABC system (periplasm), encoded by HCFLCFEL_03287.
- Agmatine [cytosol] + L-Arginine [periplasm] <=> Agmatine [periplasm] + L-Arginine [cytosol]. Arginine/agmatine antiport (periplasm), no gene assigned.
- L-Arginine [periplasm] + ATP [cytosol] + H2O [cytosol] => ADP [cytosol] + L-Arginine [cytosol] + H+ [cytosol] + Phosphate [cytosol]. L-arginine transport via ABC system (periplasm) (EC 3.6.3.21), encoded by HCFLCFEL_03334 and HCFLCFEL_03874.
- L-Ascorbate [periplasm] + Phosphoenolpyruvate [cytosol] => L-ascorbate-6-phosphate [cytosol] + Pyruvate [cytosol]. L-ascorbate transport via PEP:Pyr PTS (periplasm), encoded by HCFLCFEL_03399.
- Arsenite [cytosol] + ATP [cytosol] + H2O [cytosol] => ADP [cytosol] + Arsenite [periplasm] + H+ [cytosol] + Phosphate [cytosol]. Arsenite efflux via ATP hydrolysis (periplasm) (EC 3.6.3.16), encoded by HCFLCFEL_00122.
- Arsenate [periplasm] + H+ [periplasm] => Arsenate [cytosol] + H+ [cytosol]. Arsenate reversible transport via symport (periplasm), no gene assigned.
- L-Aspartate [periplasm] + ATP [cytosol] + H2O [cytosol] => ADP [cytosol] + L-Aspartate [cytosol] + H+ [cytosol] + Phosphate [cytosol]. L-aspartate transport via ABC system (periplasm) (EC 3.6.3.21), encoded by HCFLCFEL_03334 or (HCFLCFEL_03332 and HCFLCFEL_03334) or (HCFLCFEL_03334 and HCFLCFEL_03874).
- L-Aspartate [periplasm] + Succinate [cytosol] <=> L-Aspartate [cytosol] + Succinate [periplasm]. Succinate:aspartate antiporter (periplasm), no gene assigned.
- 2 H+ [periplasm] + Succinate [periplasm] => 2 H+ [cytosol] + Succinate [cytosol]. Succinate transport via proton symport (2 H) (periplasm), encoded by HCFLCFEL_02718.
- H+ [periplasm] + Succinate [cytosol] => H+ [cytosol] + Succinate [periplasm]. Succinate transport out via proton antiport (periplasm), no gene assigned.
- 3 H+ [periplasm] + Succinate [periplasm] => 3 H+ [cytosol] + Succinate [cytosol]. Succintate transport via proton symport (3 H) (periplasm), encoded by HCFLCFEL_00323.
- Fumarate [periplasm] + Succinate [cytosol] <=> Fumarate [cytosol] + Succinate [periplasm]. Succinate:fumarate antiporter (periplasm), encoded by HCFLCFEL_00323.
- L-Aspartate [periplasm] + 3 H+ [periplasm] => L-Aspartate [cytosol] + 3 H+ [cytosol]. L-asparate transport via proton symport (3 H) (periplasm), encoded by HCFLCFEL_00323.
- L-Aspartate [periplasm] + H+ [periplasm] => L-Aspartate [cytosol] + H+ [cytosol]. L-aspartate transport in via proton symport (periplasm), encoded by HCFLCFEL_02617.
- Beta-Alanine [periplasm] + H+ [periplasm] => Beta-Alanine [cytosol] + H+ [cytosol]. Beta-alanine transport in via proton symport (periplasm), encoded by HCFLCFEL_00601 or HCFLCFEL_03108.
- Biliverdin cytosol [periplasm] <=> Biliverdin cytosol [cytosol]. Biliverdin transport via diffusion  periplasm to cytoplasm, no gene assigned.
- Butyrate (n-C4:0) [periplasm] + H+ [periplasm] => Butyrate (n-C4:0) [cytosol] + H+ [cytosol]. Butyrate transport via proton symport, reversible (periplasm), encoded by HCFLCFEL_03055.
- Butyrate (n-C4:0) [periplasm] + Sodium [periplasm] => Butyrate (n-C4:0) [cytosol] + Sodium [cytosol]. Butyrate transport via sodium symport (periplasm), encoded by HCFLCFEL_03055.
- Catechol [periplasm] <=> Catechol [cytosol]. Catechol transport via diffusion   periplasm, no gene assigned.
- Cadmium [cytosol] + H+ [periplasm] + Potassium [periplasm] => Cadmium [periplasm] + H+ [cytosol] + Potassium [cytosol]. Cadmium (Cd+2) transport out via proton antiport (periplasm), encoded by HCFLCFEL_03371.
- Cellobiose [extracellular space] + Phosphoenolpyruvate [cytosol] => 6-Phospho-beta-D-glucosyl-(1,4)-D-glucose [cytosol] + Pyruvate [cytosol]. Cellobiose transport via PEPPyr PTS, encoded by HCFLCFEL_03399.
- ATP [cytosol] + Cys Gly [periplasm] + H2O [cytosol] => ADP [cytosol] + Cys Gly [cytosol] + H+ [cytosol] + Phosphate [cytosol]. L-Cysteinylglycine (Cys-Gly) transport via ABC system (periplasm), encoded by (HCFLCFEL_00535 and HCFLCFEL_01541 and HCFLCFEL_03015 and HCFLCFEL_03807) or (HCFLCFEL_00246 and HCFLCFEL_00535 and HCFLCFEL_01541 and HCFLCFEL_03015 and HCFLCFEL_03016) or (HCFLCFEL_00246 and HCFLCFEL_00535 and HCFLCFEL_01541 and HCFLCFEL_03016 and HCFLCFEL_03801) or (HCFLCFEL_00535 and HCFLCFEL_01541 and HCFLCFEL_03015 and HCFLCFEL_03016 and HCFLCFEL_03807).
- N,N'-diacetylchitobiose [periplasm] + Phosphoenolpyruvate [cytosol] => Diacetylchitobiose-6-phosphate [cytosol] + Pyruvate [cytosol]. Chitobiose transport via PEP:Pyr PTS (periplasm), encoded by HCFLCFEL_03399.
- Chloramphenicol [periplasm] => Chloramphenicol [cytosol]. Chloramphenicol transport via diffusion  periplasm to cytosol, no gene assigned.
- CO2 [periplasm] <=> CO2 [cytosol]. CO2 transporter via diffusion (periplasm), spontaneous (no gene).
- Co2+ [cytosol] + H+ [periplasm] + Potassium [periplasm] => Co2+ [periplasm] + H+ [cytosol] + Potassium [cytosol]. Cobalt transport out via proton antiporter (periplasm), encoded by HCFLCFEL_03371.
- ATP [cytosol] + L-Carnitine [periplasm] + H2O [cytosol] => ADP [cytosol] + L-Carnitine [cytosol] + H+ [cytosol] + Phosphate [cytosol]. L-carnitine transport via ABC system (periplasm), encoded by HCFLCFEL_00337 or (HCFLCFEL_01015 and HCFLCFEL_01017).
- L-Carnitine [periplasm] + H+ [periplasm] => L-Carnitine [cytosol] + H+ [cytosol]. L-carnitine outward transport (H+ antiport), encoded by HCFLCFEL_00211.
- ATP [cytosol] + Crotonobetaine [periplasm] + H2O [cytosol] => ADP [cytosol] + Crotonobetaine [cytosol] + H+ [cytosol] + Phosphate [cytosol]. Crotonobetaine transport via ABC system (periplasm), encoded by HCFLCFEL_00337.
- Crotonobetaine [periplasm] + H+ [periplasm] <=> Crotonobetaine [cytosol] + H+ [cytosol]. Cronobetaine outward transport (H+ antiport), encoded by HCFLCFEL_00211.
- ATP [cytosol] + Copper [periplasm] + H2O [cytosol] => ADP [cytosol] + Copper [cytosol] + H+ [cytosol] + Phosphate [cytosol]. Copper transport via ABC system (periplasm) (EC 3.6.3.4), encoded by HCFLCFEL_01352.
- Hydrogen cyanide [periplasm] + H+ [periplasm] => Hydrogen cyanide [cytosol] + H+ [cytosol]. Cyanate transport via proton symport  periplasm, encoded by HCFLCFEL_00043.
- D-Alanine [periplasm] + ATP [cytosol] + H2O [cytosol] => ADP [cytosol] + D-Alanine [cytosol] + H+ [cytosol] + Phosphate [cytosol]. D-alanine transport via ABC peptide transporter, encoded by HCFLCFEL_03682 and HCFLCFEL_03683.
- D-Alanine [periplasm] + H+ [periplasm] => D-Alanine [cytosol] + H+ [cytosol]. D-alanine transport in via proton symport (periplasm), encoded by HCFLCFEL_00601.
- H+ [periplasm] + D-Serine [periplasm] => H+ [cytosol] + D-Serine [cytosol]. D-serine transport in via proton symport (periplasm), encoded by HCFLCFEL_00601.
- 1-deoxy-D-xylulose [periplasm] + H+ [periplasm] => 1-deoxy-D-xylulose [cytosol] + H+ [cytosol]. 1-deoxy-d-xyluose transport, no gene assigned.
- Ethanolamine [periplasm] + H+ [periplasm] => Ethanolamine [cytosol] + H+ [cytosol]. Ethanolamine transport in via proton symport, encoded by HCFLCFEL_03844.
- ATP [cytosol] + CoA [cytosol] + H+ [periplasm] + Pentanoate [periplasm] => AMP [cytosol] + H+ [cytosol] + Diphosphate [cytosol] + Pentanoyl-CoA [cytosol]. Fatty-acid--CoA ligase (pentanoate / valerate transport via vectoral Co-A coupling), encoded by HCFLCFEL_00740.
- FAD [cytosol] => FAD [periplasm]. FAD transporter, periplasm, encoded by HCFLCFEL_03419.
- Formaldehyde [periplasm] <=> Formaldehyde [cytosol]. Formaldehyde transport via diffusion (periplasm), spontaneous (no gene).
- ATP [cytosol] + Ferribactin Pputida KT2440 specific [cytosol] + H2O [cytosol] => ADP [cytosol] + Ferribactin Pputida KT2440 specific [periplasm] + H+ [cytosol] + Phosphate [cytosol]. Ferribactin  ABC system  cytoplasm to periplasm, no gene assigned.
- Fe2+ [periplasm] + GTP [cytosol] + H2O [cytosol] => Fe2+ [cytosol] + GDP [cytosol] + H+ [cytosol] + Phosphate [cytosol]. Iron (II) transport via ABC system (GTP) (periplasm), encoded by HCFLCFEL_02324 or HCFLCFEL_03717.
- Iron (Fe3+) [periplasm] + GTP [cytosol] + H2O [cytosol] => Iron (Fe3+) [cytosol] + GDP [cytosol] + H+ [cytosol] + Phosphate [cytosol]. Iron (III) transport via ABC system (GTP) (periplasm), encoded by HCFLCFEL_02324.
- ATP [cytosol] + Enterochelin [cytosol] + H2O [cytosol] => ADP [cytosol] + Enterochelin [periplasm] + H+ [cytosol] + Phosphate [cytosol]. Enterochelin transport2 via ABC system periplasm, encoded by HCFLCFEL_01780 or HCFLCFEL_02881.
- Enterochelin [cytosol] + H+ [periplasm] => Enterochelin [periplasm] + H+ [cytosol]. Enterochelin transport (secretion), encoded by HCFLCFEL_03123.
- FMN C17H19N4O9P [cytosol] => FMN C17H19N4O9P [periplasm]. FMN transporter, periplasm, encoded by HCFLCFEL_03419.
- Fructoselysine [periplasm] + H+ [periplasm] => Fructoselysine [cytosol] + H+ [cytosol]. Fructoselysine transport via proton symport (periplasm), no gene assigned.
- D-Fructose [periplasm] + Phosphoenolpyruvate [cytosol] => D-Fructose 6-phosphate [cytosol] + Pyruvate [cytosol]. Fructose transport via PEP:Pyr PTS (f6p generating) (periplasm), encoded by HCFLCFEL_03399.
- D-Fructose [periplasm] + Phosphoenolpyruvate [cytosol] => D-Fructose 1-phosphate [cytosol] + Pyruvate [cytosol]. D-fructose transport via PEP:Pyr PTS (periplasm), encoded by HCFLCFEL_03398 or HCFLCFEL_03399 or (HCFLCFEL_02932 and HCFLCFEL_03398) or (HCFLCFEL_02932 and HCFLCFEL_03568) or (HCFLCFEL_03396 and HCFLCFEL_03399) or (HCFLCFEL_02932 and HCFLCFEL_03396 and HCFLCFEL_03399).
- Fumarate [periplasm] + 3 H+ [periplasm] => Fumarate [cytosol] + 3 H+ [cytosol]. Fumarate transport via proton symport (3 H) (periplasm), encoded by HCFLCFEL_00323.
- ATP [cytosol] + Sn-Glycero-3-phosphocholine [periplasm] + H2O [cytosol] => ADP [cytosol] + Sn-Glycero-3-phosphocholine [cytosol] + H+ [cytosol] + Phosphate [cytosol]. Sn-glycerol-3-phosphocholine transport via ABC system (periplasm), encoded by HCFLCFEL_00650 or (HCFLCFEL_00594 and HCFLCFEL_02537).
- ATP [cytosol] + Sn-Glycero-3-phosphoethanolamine [periplasm] + H2O [cytosol] => ADP [cytosol] + Sn-Glycero-3-phosphoethanolamine [cytosol] + H+ [cytosol] + Phosphate [cytosol]. Sn-glycerol-3-phosphoethanolamine transport via ABC system (periplasm), encoded by HCFLCFEL_00650 or (HCFLCFEL_00594 and HCFLCFEL_02537).
- ATP [cytosol] + Glycerophosphoglycerol [periplasm] + H2O [cytosol] => ADP [cytosol] + Glycerophosphoglycerol [cytosol] + H+ [cytosol] + Phosphate [cytosol]. Sn-glycerol-3-phosphoglycerol transport via ABC system (periplasm), encoded by HCFLCFEL_00650 or (HCFLCFEL_00594 and HCFLCFEL_02537).
- D-Galactarate [periplasm] + H+ [periplasm] => D-Galactarate [cytosol] + H+ [cytosol]. D-galactarte transport via proton symport, reversible (periplasm), encoded by HCFLCFEL_00867.
- Galactitol [periplasm] + Phosphoenolpyruvate [cytosol] => Galactitol 1-phosphate [cytosol] + Pyruvate [cytosol]. Galactitol transport via PEP:Pyr PTS (periplasm), encoded by HCFLCFEL_03399.
- D-Galacturonate [periplasm] + H+ [periplasm] => D-Galacturonate [cytosol] + H+ [cytosol]. D-galacturonate transport via proton symport, reversible (periplasm), encoded by HCFLCFEL_02560 or (HCFLCFEL_01575 and HCFLCFEL_01578).
- ATP [cytosol] + D-Galactose [periplasm] + H2O [cytosol] => ADP [cytosol] + D-Galactose [cytosol] + H+ [cytosol] + Phosphate [cytosol]. D-galactose transport via ABC system (periplasm) (EC 3.6.3.17), encoded by HCFLCFEL_03085 or (HCFLCFEL_03259 and HCFLCFEL_03260) or (HCFLCFEL_03258 and HCFLCFEL_03260 and HCFLCFEL_03261) or (HCFLCFEL_03258 and HCFLCFEL_03259 and HCFLCFEL_03260 and HCFLCFEL_03261).
- D-Galactose [periplasm] + H+ [periplasm] => D-Galactose [cytosol] + H+ [cytosol]. D-galactose transport in via proton symport (periplasm), encoded by HCFLCFEL_02560.
- D-Glucosamine [periplasm] + Phosphoenolpyruvate [cytosol] => D-Glucosamine 6-phosphate [cytosol] + Pyruvate [cytosol]. D-glucosamine transport via PEP:Pyr PTS (periplasm), encoded by HCFLCFEL_03399.
- Gallic acid [periplasm] + H+ [periplasm] => Gallic acid [cytosol] + H+ [cytosol]. GAproton symport transport, no gene assigned.
- D-Gluconate [periplasm] + H+ [periplasm] => D-Gluconate [cytosol] + H+ [cytosol]. D-gluconate transport via proton symport, reversible (periplasm), encoded by HCFLCFEL_03000.
- D-Glucarate [periplasm] + H+ [periplasm] => D-Glucarate [cytosol] + H+ [cytosol]. D-glucarate transport via proton symport, reversible (periplasm), encoded by HCFLCFEL_00867.
- D-Glucuronate [periplasm] + H+ [periplasm] => D-Glucuronate [cytosol] + H+ [cytosol]. D-glucuronate transport via proton symport, reversible (periplasm), encoded by HCFLCFEL_02560 or (HCFLCFEL_01575 and HCFLCFEL_01578).
- ATP [cytosol] + D-Glucose [periplasm] + H2O [cytosol] => ADP [cytosol] + D-Glucose [cytosol] + H+ [cytosol] + Phosphate [cytosol]. D-glucose transport via ABC system (periplasm) (EC 3.6.3.17), encoded by HCFLCFEL_02877 or HCFLCFEL_03085.
- D-Glucose [periplasm] + Phosphoenolpyruvate [cytosol] => D-Glucose 6-phosphate [cytosol] + Pyruvate [cytosol]. D-glucose transport via PEP:Pyr PTS (periplasm), encoded by HCFLCFEL_03399.
- D-Glucose [periplasm] + H+ [periplasm] => D-Glucose [cytosol] + H+ [cytosol]. D-glucose transport in via proton symport (periplasm), encoded by HCFLCFEL_00505 or HCFLCFEL_02560.
- ATP [cytosol] + L-Glutamine [periplasm] + H2O [cytosol] => ADP [cytosol] + L-Glutamine [cytosol] + H+ [cytosol] + Phosphate [cytosol]. L-glutamine transport via ABC system (periplasm) (EC 3.6.3.21), encoded by HCFLCFEL_03875 or (HCFLCFEL_03873 and HCFLCFEL_03875).
- ATP [cytosol] + L-Glutamate [periplasm] + H2O [cytosol] => ADP [cytosol] + L-Glutamate [cytosol] + H+ [cytosol] + Phosphate [cytosol]. L-glutamate transport via ABC system (periplasm) (EC 3.6.3.21), encoded by HCFLCFEL_03334 or (HCFLCFEL_03332 and HCFLCFEL_03334) or (HCFLCFEL_03334 and HCFLCFEL_03874).
- L-Glutamate [periplasm] + H+ [periplasm] => L-Glutamate [cytosol] + H+ [cytosol]. L-glutamate transport via proton symport, reversible (periplasm), encoded by HCFLCFEL_02617.
- ATP [cytosol] + Glycerol 2-phosphate [periplasm] + H2O [cytosol] => ADP [cytosol] + Glycerol 2-phosphate [cytosol] + H+ [cytosol] + Phosphate [cytosol]. Sn-Glycerol 2-phosphate transport via ABC system (periplasm), encoded by HCFLCFEL_00650.
- ATP [cytosol] + Glycerol 3-phosphate [periplasm] + H2O [cytosol] => ADP [cytosol] + Glycerol 3-phosphate [cytosol] + H+ [cytosol] + Phosphate [cytosol]. Sn-Glycerol 3-phosphate transport via ABC system (periplasm) (EC 3.6.3.20), encoded by HCFLCFEL_00650 or (HCFLCFEL_00594 and HCFLCFEL_02537).
- (R)-Glycerate [periplasm] + H+ [periplasm] => (R)-Glycerate [cytosol] + H+ [cytosol]. D-glycerate transport via proton symport, reversible (periplasm), encoded by HCFLCFEL_00867.
- Glycolate [periplasm] + Sodium [periplasm] => Glycolate [cytosol] + Sodium [cytosol]. Glycolate transport via sodium symport (periplasm), encoded by HCFLCFEL_03055.
- Glycerol [cytosol] <=> Glycerol [periplasm]. Glycerol transport via channel (periplasm), spontaneous (no gene).
- Glycine [periplasm] + H+ [periplasm] => Glycine [cytosol] + H+ [cytosol]. Glycine transport in via proton symport (periplasm), encoded by HCFLCFEL_00601.
- H2O [periplasm] <=> H2O [cytosol]. H2O transport via diffusion (periplasm), encoded by HCFLCFEL_00555 (can also be spontaneous).
- 3 Hydroxy 4 acetylthiobutanoic acid [periplasm] <=> 3 Hydroxy 4 acetylthiobutanoic acid [cytosol]. S 3 Hydroxyacetylthio acid transport diffusion C40   periplasm, no gene assigned.
- 3-hydroxycinnamic acid [periplasm] + H+ [periplasm] => 3-hydroxycinnamic acid [cytosol] + H+ [cytosol]. 3-hydroxycinnamic acid transport via proton symport, reversible (periplasm), encoded by HCFLCFEL_01642.
- Mercury charged 2 [periplasm] => Mercury charged 2 [cytosol]. Mercury  Hg2  transport via diffusion  periplasm to cytoplasm, no gene assigned.
- ATP [cytosol] + H2O [cytosol] + L-Histidine [periplasm] => ADP [cytosol] + H+ [cytosol] + L-Histidine [cytosol] + Phosphate [cytosol]. L-histidine transport via ABC system (periplasm) (EC 3.6.3.21), encoded by (HCFLCFEL_03334 and HCFLCFEL_03874) or (HCFLCFEL_02948 and HCFLCFEL_02949 and HCFLCFEL_02950 and HCFLCFEL_02951 and HCFLCFEL_02952).
- 3-(3-hydroxy-phenyl)propionate [periplasm] + H+ [periplasm] => 3-(3-hydroxy-phenyl)propionate [cytosol] + H+ [cytosol]. 3-(3-hydroxyphenyl)propionate transport via proton symport, reversible (periplasm), encoded by HCFLCFEL_01642.
- Isocitrate [periplasm] + Sodium [periplasm] => Isocitrate [cytosol] + Sodium [cytosol]. Citrate transport via sodium symport  periplasm, encoded by HCFLCFEL_03605 and HCFLCFEL_03607.
- Isocitrate [periplasm] => Isocitrate [cytosol]. Isocitrate transport periplasm, encoded by HCFLCFEL_03605 and HCFLCFEL_03607.
- ATP [cytosol] + H2O [cytosol] + Isethionic acid [periplasm] => ADP [cytosol] + H+ [cytosol] + Isethionic acid [cytosol] + Phosphate [cytosol]. Isethionate transport via ABC system (periplasm), encoded by HCFLCFEL_00289 or HCFLCFEL_02187 or (HCFLCFEL_00290 and HCFLCFEL_00291) or (HCFLCFEL_02186 and HCFLCFEL_02187) or (HCFLCFEL_02186 and HCFLCFEL_02188) or (HCFLCFEL_02186 and HCFLCFEL_02187 and HCFLCFEL_02188).
- H+ [periplasm] + Lactose [cytosol] => H+ [cytosol] + Lactose [periplasm]. Lactose transport via proton aniport (periplasm), encoded by HCFLCFEL_00426 or HCFLCFEL_02758.
- L-Cysteate [periplasm] + ATP [cytosol] + H2O [cytosol] => L-Cysteate [cytosol] + ADP [cytosol] + H+ [cytosol] + Phosphate [cytosol]. L-cysteate transport via ABC system (periplasm), encoded by HCFLCFEL_00290 and HCFLCFEL_00291.
- ATP [cytosol] + H2O [cytosol] + L-Leucine [periplasm] => ADP [cytosol] + H+ [cytosol] + L-Leucine [cytosol] + Phosphate [cytosol]. L-leucine transport via ABC system (periplasm), encoded by HCFLCFEL_03682 or (HCFLCFEL_03334 and HCFLCFEL_03874) or (HCFLCFEL_03680 and HCFLCFEL_03683) or (HCFLCFEL_03682 and HCFLCFEL_03683) or (HCFLCFEL_03681 and HCFLCFEL_03682 and HCFLCFEL_03683) or (HCFLCFEL_02948 and HCFLCFEL_02949 and HCFLCFEL_02950 and HCFLCFEL_02951 and HCFLCFEL_02952).
- ATP [cytosol] + H2O [cytosol] + Maltohexaose [periplasm] => ADP [cytosol] + H+ [cytosol] + Maltohexaose [cytosol] + Phosphate [cytosol]. Maltohexaose transport via ABC system (periplasm), encoded by (HCFLCFEL_00636 and HCFLCFEL_01808) or (HCFLCFEL_00264 and HCFLCFEL_00636 and HCFLCFEL_01808).
- ATP [cytosol] + H2O [cytosol] + Maltose [periplasm] => ADP [cytosol] + H+ [cytosol] + Maltose [cytosol] + Phosphate [cytosol]. Maltose transport via ABC system (periplasm) (EC 3.6.3.19), encoded by (HCFLCFEL_00636 and HCFLCFEL_01808) or (HCFLCFEL_00264 and HCFLCFEL_00636 and HCFLCFEL_01808).
- Maltose [periplasm] + Phosphoenolpyruvate [cytosol] => Maltose 6'-phosphate [cytosol] + Pyruvate [cytosol]. Maltose transport via PEP:Pyr PTS (periplasm), encoded by HCFLCFEL_03399.
- 3 H+ [periplasm] + L-Malate [periplasm] => 3 H+ [cytosol] + L-Malate [cytosol]. Malate transport via proton symport (3 H) (periplasm), encoded by HCFLCFEL_00323.